One subsystem of The Consensus Genome-Scale Metabolic Model of Yeast (uditakankananonononono/weird-11-ai-evolved-biofactories), a genome-scale metabolic model of Saccharomyces cerevisiae S288C: 30 reactions and 6 genes.

reaction | equation | compartment | EC | gene rule | PMID
1D-myo-inositol 1-phosphate transport | 1D-myo-inositol 1-phosphate [endoplasmic reticulum] <=> 1D-myo-inositol 1-phosphate [cytoplasm] | several | - | - | -
ADP transport | ADP [cytoplasm] <=> ADP [endoplasmic reticulum] | several | - | - | -
ATP transport | ATP [cytoplasm] <=> ATP [endoplasmic reticulum] | several | - | - | -
CO2 transport | CO2 [cytoplasm] <=> CO2 [endoplasmic reticulum] | several | - | - | -
coenzyme A transport | CoA [cytoplasm] <=> CoA [endoplasmic reticulum] | several | - | - | -
dolichol phosphate transport | dolichyl phosphate [cytoplasm] <=> dolichyl phosphate [endoplasmic reticulum] | several | - | - | -
ergosta-5,6,22,24,(28)-tetraen-3beta-ol transport | ergosta-5,7,22,24(28)-tetraen-3beta-ol [cytoplasm] <=> ergosta-5,7,22,24(28)-tetraen-3beta-ol [endoplasmic reticulum] | several | - | - | -
ergosterol transport | ergosterol [endoplasmic reticulum] <=> ergosterol [cytoplasm] | several | - | - | -
H+ diffusion | H+ [cytoplasm] <=> H+ [endoplasmic reticulum] | several | - | - | -
hexacosanoyl-CoA transport | hexacosanoyl-CoA [cytoplasm] <=> hexacosanoyl-CoA [endoplasmic reticulum] | several | - | - | -
L-serine transport | L-serine [cytoplasm] <=> L-serine [endoplasmic reticulum] | several | - | GAP1 | -
mannan transport | mannan [cytoplasm] <=> mannan [endoplasmic reticulum] | several | - | - | -
NADP(+) transport | NADP(+) [cytoplasm] <=> NADP(+) [endoplasmic reticulum] | several | - | - | -
NADPH transport | NADPH [cytoplasm] <=> NADPH [endoplasmic reticulum] | several | - | - | -
O2 transport | oxygen [cytoplasm] <=> oxygen [endoplasmic reticulum] | several | - | - | -
palmitoyl-CoA transport | palmitoyl-CoA [cytoplasm] <=> palmitoyl-CoA [endoplasmic reticulum] | several | - | - | -
squalene transport | squalene [cytoplasm] <=> squalene [endoplasmic reticulum] | several | - | - | -
squalene-2,3-epoxide transport | (S)-2,3-epoxysqualene [endoplasmic reticulum] <=> (S)-2,3-epoxysqualene [cytoplasm] | several | - | - | -
tetracosanoyl-CoA transport | tetracosanoyl-CoA [cytoplasm] <=> tetracosanoyl-CoA [endoplasmic reticulum] | several | - | - | -
water diffusion | H2O [cytoplasm] <=> H2O [endoplasmic reticulum] | several | - | AQY2 or AQY1 | -
long-chain base transport | long-chain base backbone [endoplasmic reticulum] => long-chain base backbone [cytoplasm] | several | - | - | -
long-chain base phosphate transport | long-chain base phosphate backbone [endoplasmic reticulum] => long-chain base phosphate backbone [cytoplasm] | several | - | - | -
Manganese-transporting ATPase 1 (EC 3.6.3.-) | ATP [cytoplasm] + H2O [cytoplasm] + Mn(2+) [cytoplasm] <=> ADP [cytoplasm] + H+ [cytoplasm] + phosphate [cytoplasm] + Mn(2+) [endoplasmic reticulum] | several | 3.6.3.- | SPF1 | -
Zinc transporter YKE4 | Zn(2+) [cytoplasm] <=> Zn(2+) [endoplasmic reticulum] | several | - | YKE4 | -
Putative sulfate transporter YPR003C | sulphate [cytoplasm] <=> sulphate [endoplasmic reticulum] | several | - | YPR003C | -
acetate transport | acetate [cytoplasm] <=> acetate [endoplasmic reticulum] | several | - | - | -
O-phosphoethanolamine transport | H+ [cytoplasm] + O-phosphoethanolamine [cytoplasm] <=> H+ [endoplasmic reticulum] + O-phosphoethanolamine [endoplasmic reticulum] | several | - | - | -
UMP transport | UMP [cytoplasm] <=> UMP [endoplasmic reticulum] | several | - | - | -
glutathione transport | glutathione [cytoplasm] <=> glutathione [endoplasmic reticulum] | several | - | - | -
UDP-D-glucose transport | UDP-D-glucose [cytoplasm] <=> UDP-D-glucose [endoplasmic reticulum] | several | - | - | -

Subsystem: Transport [c, er]